Pathway: Biosynthesis of nucleotide sugars - Agrobacterium tumefaciens S33
KEGG pathway ata01250
Organism: Agrobacterium tumefaciens S33 (Prokaryotes > Bacteria > Alphaproteobacteria > Agrobacterium)
Derived from the reference map by orthology, which does not show that the pathway is active here.
Class: Pathway map

UDP-MurNAc biosynthesis, Fru-6P => UDP-MurNAc (module M00995, complete in this genome)
1) D-Fructose 6-phosphate => D-Glucosamine 6-phosphate. L-Glutamine + D-Fructose 6-phosphate <=> L-Glutamate + D-Glucosamine 6-phosphate (R00768, EC 2.6.1.16). Catalysed by glutamine---fructose-6-phosphate transaminase (isomerizing): AWN88_13865, AWN88_17920.
2) D-Glucosamine 6-phosphate => alpha-D-Glucosamine 1-phosphate. alpha-D-Glucosamine 1-phosphate <=> D-Glucosamine 6-phosphate (R02060, EC 5.4.2.10). Catalysed by phosphoglucosamine mutase: glmM (AWN88_08200).
3) alpha-D-Glucosamine 1-phosphate => N-Acetyl-alpha-D-glucosamine 1-phosphate. Acetyl-CoA + alpha-D-Glucosamine 1-phosphate <=> CoA + N-Acetyl-alpha-D-glucosamine 1-phosphate (R05332, EC 2.3.1.157). Catalysed by bifunctional UDP-N-acetylglucosamine pyrophosphorylase / glucosamine-1-phosphate N-acetyltransferase: glmU (AWN88_13870).
4) N-Acetyl-alpha-D-glucosamine 1-phosphate => UDP-N-acetyl-alpha-D-glucosamine. UTP + N-Acetyl-alpha-D-glucosamine 1-phosphate <=> Diphosphate + UDP-N-acetyl-alpha-D-glucosamine (R00416, EC 2.7.7.23). Catalysed by bifunctional UDP-N-acetylglucosamine pyrophosphorylase / glucosamine-1-phosphate N-acetyltransferase: glmU.
5) UDP-N-acetyl-alpha-D-glucosamine => UDP-N-acetyl-3-(1-carboxyvinyl)-D-glucosamine. Phosphoenolpyruvate + UDP-N-acetyl-alpha-D-glucosamine <=> UDP-N-acetyl-3-(1-carboxyvinyl)-D-glucosamine + Orthophosphate (R00660, EC 2.5.1.7). Catalysed by UDP-N-acetylglucosamine 1-carboxyvinyltransferase: AWN88_22060.
6) UDP-N-acetyl-3-(1-carboxyvinyl)-D-glucosamine => UDP-N-acetylmuramate. UDP-N-acetylmuramate + NAD+ <=> UDP-N-acetyl-3-(1-carboxyvinyl)-D-glucosamine + NADH + H+ (R03191, EC 1.3.1.98). Catalysed by UDP-N-acetylmuramate dehydrogenase: AWN88_15460. Alternatively: UDP-N-acetylmuramate + NADP+ <=> UDP-N-acetyl-3-(1-carboxyvinyl)-D-glucosamine + NADPH + H+ (R03192, EC 1.3.1.98). Catalysed by UDP-N-acetylmuramate dehydrogenase: AWN88_15460.

dTDP-L-Rha biosynthesis, Glc-1P => dTDP-L-Rha (module M00793, complete in this genome)
1) D-Glucose 1-phosphate => dTDP-glucose. dTTP + D-Glucose 1-phosphate <=> Diphosphate + dTDP-glucose (R02328, EC 2.7.7.24). Catalysed by glucose-1-phosphate thymidylyltransferase: AWN88_02710.
2) dTDP-glucose => dTDP-4-oxo-6-deoxy-D-glucose. dTDP-glucose <=> dTDP-4-oxo-6-deoxy-D-glucose + H2O (R06513, EC 4.2.1.46). Catalysed by dTDP-glucose 4,6-dehydratase: AWN88_02700.
3) dTDP-4-oxo-6-deoxy-D-glucose <=> dTDP-4-dehydro-beta-L-rhamnose (R06514, EC 5.1.3.13). Catalysed by dTDP-4-dehydrorhamnose 3,5-epimerase: AWN88_02695.
4) dTDP-4-dehydro-beta-L-rhamnose => dTDP-L-rhamnose. dTDP-L-rhamnose + NADP+ <=> dTDP-4-dehydro-beta-L-rhamnose + NADPH + H+ (R02777, EC 1.1.1.133). Catalysed by dTDP-4-dehydrorhamnose reductase: AWN88_02705.

UDP-Glc biosynthesis, Glc => UDP-Glc (module M00549, complete in this genome)
1) alpha-D-Glucose => alpha-D-Glucose 6-phosphate. ATP + alpha-D-Glucose <=> ADP + alpha-D-Glucose 6-phosphate (R01786, EC 2.7.1.2). Catalysed by glucokinase: AWN88_20515.
2) alpha-D-Glucose 6-phosphate => D-Glucose 1-phosphate. D-Glucose 1-phosphate <=> alpha-D-Glucose 6-phosphate (R00959, EC 5.4.2.2). Catalysed by phosphoglucomutase: AWN88_05475.
3) D-Glucose 1-phosphate => UDP-glucose. UTP + D-Glucose 1-phosphate <=> Diphosphate + UDP-glucose (R00289, EC 2.7.7.9). Catalysed by UTP--glucose-1-phosphate uridylyltransferase: AWN88_05590, AWN88_07860.

UDP-Xyl/L-Ara biosynthesis, UDP-Glc => UDP-Xyl => UDP-L-Ala (module M00997, complete in this genome)
1) UDP-glucose => UDP-glucuronate. UDP-glucose + H2O + 2 NAD+ <=> UDP-glucuronate + 2 NADH + 2 H+ (R00286, EC 1.1.1.22). Catalysed by UDPglucose 6-dehydrogenase: AWN88_05115.
2) UDP-glucuronate => UDP-D-xylose. UDP-glucuronate <=> UDP-D-xylose + CO2 (R01384, EC 4.1.1.35). Catalysed by UDP-glucuronate decarboxylase: AWN88_03470.
3) UDP-D-xylose <=> UDP-L-arabinose. UDP-L-arabinose <=> UDP-D-xylose (R01473, EC 5.1.3.5). Catalysed by UDP-arabinose 4-epimerase: AWN88_03465.

GDP-Man biosynthesis, Fru-6P => GDP-Man (module M01000, complete in this genome)
1) D-Fructose 6-phosphate <=> D-Mannose 6-phosphate. D-Mannose 6-phosphate <=> D-Fructose 6-phosphate (R00772, EC 5.3.1.8). Catalysed by mannose-1-phosphate guanylyltransferase / mannose-6-phosphate isomerase: AWN88_03690.
2) D-Mannose 6-phosphate <=> D-Mannose 1-phosphate (R01818, EC 5.4.2.8). Catalysed by phosphomannomutase: AWN88_16765.
3) D-Mannose 1-phosphate => GDP-mannose. GTP + D-Mannose 1-phosphate <=> Diphosphate + GDP-mannose (R00885, EC 2.7.7.13). Catalysed by mannose-1-phosphate guanylyltransferase / mannose-6-phosphate isomerase: AWN88_03690.

CMP-KDO biosynthesis, ribulose-5P => CMP-KDO (module M00063, partly present)
1) D-Ribulose 5-phosphate => D-Arabinose 5-phosphate. D-Arabinose 5-phosphate <=> D-Ribulose 5-phosphate (R01530, EC 5.3.1.13). Catalysed by arabinose-5-phosphate isomerase: AWN88_07875.
2) D-Arabinose 5-phosphate => 3-Deoxy-D-manno-octulosonate 8-phosphate. 3-Deoxy-D-manno-octulosonate 8-phosphate + Orthophosphate <=> Phosphoenolpyruvate + D-Arabinose 5-phosphate + H2O (R03254, EC 2.5.1.55). Catalysed by 2-dehydro-3-deoxyphosphooctonate aldolase (KDO 8-P synthase): AWN88_12285.
3) 3-Deoxy-D-manno-octulosonate 8-phosphate => 3-Deoxy-D-manno-octulosonate. Reaction R03350. No gene is listed for this step.
4) 3-Deoxy-D-manno-octulosonate => CMP-3-deoxy-D-manno-octulosonate. CTP + 3-Deoxy-D-manno-octulosonate <=> Diphosphate + CMP-3-deoxy-D-manno-octulosonate (R03351, EC 2.7.7.38). Catalysed by 3-deoxy-manno-octulosonate cytidylyltransferase (CMP-KDO synthetase): AWN88_20125.

UDP-MurNAc biosynthesis, anhMurNAc => UDP-MurNAc (module M00996, partly present)
1) 1,6-Anhydro-N-acetyl-beta-muramate => N-Acetylmuramic acid 6-phosphate. ATP + 1,6-Anhydro-N-acetyl-beta-muramate + H2O <=> ADP + N-Acetylmuramic acid 6-phosphate (R12755, EC 2.7.1.170). Catalysed by anhydro-N-acetylmuramic acid kinase: AWN88_14375.
2) N-Acetylmuramic acid 6-phosphate => N-Acetylmuramate. Reaction R11785. No gene is listed for this step.
3) N-Acetylmuramate => N-Acetylmuramic acid alpha-1-phosphate. N-Acetylmuramate + ATP <=> N-Acetylmuramic acid alpha-1-phosphate + ADP (R11024, EC 2.7.1.221). Catalysed by N-acetylmuramate 1-kinase: AWN88_19160.
4) N-Acetylmuramic acid alpha-1-phosphate => UDP-N-acetylmuramate. N-Acetylmuramic acid alpha-1-phosphate + UTP <=> UDP-N-acetylmuramate + Diphosphate (R11025, EC 2.7.7.99). Catalysed by N-acetyl-alpha-D-muramate 1-phosphate uridylyltransferase: AWN88_19155.

Further reactions
* UDP-N-acetyl-alpha-D-glucosamine => UDP-N-acetyl-2-amino-2-deoxy-D-glucuronate. UDP-N-acetyl-alpha-D-glucosamine + 2 NAD+ + H2O <=> UDP-N-acetyl-2-amino-2-deoxy-D-glucuronate + 2 NADH + 2 H+ (R00421, EC 1.1.1.136). Catalysed by UDP-N-acetyl-D-glucosamine dehydrogenase: AWN88_17800.
* N-Acetyl-D-glucosamine => N-Acetyl-D-glucosamine 6-phosphate. ATP + N-Acetyl-D-glucosamine <=> ADP + N-Acetyl-D-glucosamine 6-phosphate (R01201, EC 2.7.1.59). Catalysed by N-acetylglucosamine kinase: AWN88_17930.
* UDP-glucuronate <=> UDP-D-galacturonate (R01385, EC 5.1.3.6). Catalysed by UDP-glucuronate 4-epimerase: AWN88_05120.
* UDP-glucose <=> UDP-alpha-D-galactose (R00291, EC 5.1.3.2). Catalysed by UDP-glucose 4-epimerase: AWN88_04200, AWN88_05040, AWN88_22015.
* D-Glucose 1-phosphate => ADP-glucose. ATP + D-Glucose 1-phosphate <=> Diphosphate + ADP-glucose (R00948, EC 2.7.7.27). Catalysed by glucose-1-phosphate adenylyltransferase: AWN88_05465.
* alpha-D-Glucose 6-phosphate <=> D-Fructose 6-phosphate (R13199, EC 5.3.1.9). Catalysed by glucose-6-phosphate isomerase: AWN88_21565.
* N-Acetyl-D-glucosamine => N-Acetyl-alpha-D-glucosamine 1-phosphate. N-Acetyl-D-glucosamine + ATP <=> N-Acetyl-alpha-D-glucosamine 1-phosphate + ADP (R08968, EC 2.7.1.162, 2.7.1.-). Catalysed by N-acetylmuramate 1-kinase: AWN88_19160.
* D-Fructose => D-Fructose 6-phosphate. ATP + D-Fructose <=> ADP + D-Fructose 6-phosphate (R00760, EC 2.7.1.4). Catalysed by fructokinase: AWN88_21545.

Modules complete in this genome
* UDP-Glc biosynthesis, Glc => UDP-Glc (M00549)
* dTDP-L-Rha biosynthesis, Glc-1P => dTDP-L-Rha (M00793)
* UDP-GlcNAc biosynthesis, prokaryotes, Fru-6P => UDP-GlcNAc (M00909)
* UDP-MurNAc biosynthesis, Fru-6P => UDP-MurNAc (M00995)
* UDP-Xyl/L-Ara biosynthesis, UDP-Glc => UDP-Xyl => UDP-L-Ala (M00997)
* UDP-GlcA/GalA biosynthesis, UDP-Glc => UDP-GlcA => UDP-GalA (M00999)
* GDP-Man biosynthesis, Fru-6P => GDP-Man (M01000)
